Tyrosine metabolism - Brevundimonas sp. 'scallop'
KEGG pathway bres00350
Organism: Brevundimonas sp. 'scallop' (Prokaryotes > Bacteria > Alphaproteobacteria > Brevundimonas)
Projected from a reference pathway through KEGG orthologs, so not all of it need apply to this organism.
Class: Metabolism > Amino acid metabolism

Tyrosine degradation, tyrosine => homogentisate (module M00044, partly present):
1) L-Tyrosine <=> 3-(4-Hydroxyphenyl)pyruvate. L-Tyrosine + 2-Oxoglutarate <=> 3-(4-Hydroxyphenyl)pyruvate + L-Glutamate (R00734, EC 2.6.1.1, 2.6.1.9). Catalysed by aspartate aminotransferase: E4341_09875; histidinol-phosphate aminotransferase: E4341_03575.
2) 3-(4-Hydroxyphenyl)pyruvate => Homogentisate. 3-(4-Hydroxyphenyl)pyruvate + Oxygen <=> Homogentisate + CO2 (R02521, EC 1.13.11.27). Catalysed by 4-hydroxyphenylpyruvate dioxygenase: hppD (E4341_03830).
3) Homogentisate => 4-Maleylacetoacetate. Homogentisate + Oxygen <=> 4-Maleylacetoacetate (R02519, EC 1.13.11.5). Catalysed by homogentisate 1,2-dioxygenase: E4341_04300.
4) 4-Maleylacetoacetate <=> 4-Fumarylacetoacetate (R03181, EC 5.2.1.2). Catalysed by maleylacetoacetate isomerase: maiA (E4341_03310).
5) 4-Fumarylacetoacetate => Acetoacetate + Fumarate. Acetoacetate + Fumarate <=> 4-Fumarylacetoacetate + H2O (R01364, EC 3.7.1.2). Catalysed by fumarylacetoacetate (FAA) hydrolase: E4341_03805.

Further reactions:
- Tyramine => 4-Hydroxyphenylacetaldehyde. Tyramine + H2O + Oxygen <=> 4-Hydroxyphenylacetaldehyde + Ammonia + Hydrogen peroxide (R02382, EC 1.4.3.4). Catalysed by monoamine oxidase: E4341_00345.
- 3-Fumarylpyruvate => Pyruvate + Fumarate. 3-Fumarylpyruvate + H2O <=> Fumarate + Pyruvate (R01085, EC 3.7.1.20). Catalysed by fumarylpyruvate hydrolase: E4341_03315.
- Succinate semialdehyde => Succinate. Succinate semialdehyde + NAD+ + H2O <=> Succinate + NADH + H+ (R00713, EC 1.2.1.16). Catalysed by succinate-semialdehyde dehydrogenase / glutarate-semialdehyde dehydrogenase: E4341_00580, E4341_02650.
- Succinate semialdehyde => Succinate. Succinate semialdehyde + NADP+ + H2O <=> Succinate + NADPH + H+ (R00714, EC 1.2.1.16, 1.2.1.79). Catalysed by succinate-semialdehyde dehydrogenase / glutarate-semialdehyde dehydrogenase: E4341_00580, E4341_02650.
- Dopamine => 3,4-Dihydroxyphenylacetaldehyde. Dopamine + H2O + Oxygen <=> 3,4-Dihydroxyphenylacetaldehyde + Ammonia + Hydrogen peroxide (R04300, EC 1.4.3.4). Catalysed by monoamine oxidase: E4341_00345.
- 3-Methoxytyramine => 3-Methoxy-4-hydroxyphenylacetaldehyde. 3-Methoxytyramine + H2O + Oxygen <=> 3-Methoxy-4-hydroxyphenylacetaldehyde + Hydrogen peroxide + Ammonia (R04890, EC 1.4.3.4). Catalysed by monoamine oxidase: E4341_00345.
- L-Noradrenaline => 3,4-Dihydroxymandelaldehyde. L-Noradrenaline + H2O + Oxygen <=> 3,4-Dihydroxymandelaldehyde + Ammonia + Hydrogen peroxide (R02532, EC 1.4.3.4). Catalysed by monoamine oxidase: E4341_00345.
- L-Normetanephrine => 3-Methoxy-4-hydroxyphenylglycolaldehyde. L-Normetanephrine + H2O + Oxygen <=> 3-Methoxy-4-hydroxyphenylglycolaldehyde + Ammonia + Hydrogen peroxide (R04893, EC 1.4.3.4). Catalysed by monoamine oxidase: E4341_00345.
- L-Adrenaline => 3,4-Dihydroxymandelaldehyde. L-Adrenaline + H2O + Oxygen <=> 3,4-Dihydroxymandelaldehyde + Methylamine + Hydrogen peroxide (R02919, EC 1.4.3.4). Catalysed by monoamine oxidase: E4341_00345.
- L-Metanephrine => 3-Methoxy-4-hydroxyphenylglycolaldehyde. L-Metanephrine + H2O + Oxygen <=> 3-Methoxy-4-hydroxyphenylglycolaldehyde + Hydrogen peroxide + Methylamine (R04894, EC 1.4.3.4). Catalysed by monoamine oxidase: E4341_00345.
- 3,4-Dihydroxyphenylethyleneglycol <=> 3,4-Dihydroxymandelaldehyde. 3,4-Dihydroxyphenylethyleneglycol + NAD+ <=> 3,4-Dihydroxymandelaldehyde + NADH + H+ (R04880, EC 1.1.1.1). Catalysed by alcohol dehydrogenase: E4341_14815; S-(hydroxymethyl)glutathione dehydrogenase / alcohol dehydrogenase: E4341_13795, E4341_14055.
